SRR9219900.asm1 (Gibbons-Lab/2021_microbiome_course_data): Phenylalanine metabolism
Organism: an organism or community that the file does not name
3 reactions and 7 genes.
The model file names no subsystems; reactions are grouped by the subsystem or pathway that their identifiers have in BiGG, VMH, KEGG or MetaCyc, so a group may be only a fragment of its pathway.

- H2O + O2 + Phenethylamine => Hydrogen peroxide + Ammonium + Phenylacetaldehyde in the cytosol. Phenethylamine oxidase (EC 1.4.3.21, 1.4.3.22, 1.4.3.4, 1.4.3.6), encoded by k141_170_12.
- Hydrogen + O2 + Phenylacetyl-CoA => 1,2-Dihydroxy-1,2-dihydrophenylacetyl-CoA in the cytosol. Phenylacetyl-CoA oxygenase/reductase, encoded by k141_170_10 and k141_170_6 and k141_170_7 and k141_170_8 and k141_170_9.
- FAD + H2O + D-phenylalanine + 2 H+ => FADH2 + Ammonium + Phenylpyruvate in the cytosol. D Amino acid dehydrogenase  phe D, encoded by k141_12_74.